Urea cycle in Lactobacillus paracasei LC2W
Subsystem of AGORA2 Lactobacillus paracasei LC2W, a genome-scale metabolic model of Lactobacillus paracasei LC2W, version 2.01. It holds 7 reactions and 7 genes.
Reactions are grouped by the subsystem they have in other AGORA2 strains.

- 2-acetamido-5-oxopentanoate + NADP+ + phosphate ⇌ N-acetyl-L-gamma-glutamyl phosphate(3-) + H+ + NADPH in the cytoplasm. N-acetyl-g-glutamyl-phosphate reductase (EC 1.2.1.38), no gene assigned.
- L-arginine + H2O → Ornithine + Urea in the cytoplasm. Arginase (EC 3.5.3.1), no gene assigned.
- L-citrulline + H2O + 2 H+ ⇌ CO2 + Ammonium + Ornithine in the cytoplasm. L Citrulline N5 carbamoyldihydrolase, encoded by WP_003583296.1.
- L-arginine + Glycine ⇌ guanidinoacetic acid + Ornithine in the cytoplasm. Glycine Amidinotransferase, Cytosolic (EC 2.1.4.1), encoded by LC2W_RS13900 or WP_003568020.1.
- H+ + Ornithine → CO2 + Putrescine in the cytoplasm. Ornithine Decarboxylase (EC 4.1.1.17), encoded by WP_012491659.1 or LC2W_RS08855 or LC2W_RS00510 or WP_012490801.1.
- S-Adenosylmethioninamine + Putrescine → 5-Methylthioadenosine + H+ + Spermidine in the cytoplasm. Spermidine Synthase (EC 2.5.1.16), no gene assigned.
- L-Glutamate 5-semialdehyde → 1-Pyrroline-5-carboxylate + H2O + H+ in the cytoplasm. L-Glutamate 5-Semialdehyde Dehydratase (Spontaneous), no gene assigned.

Genes: WP_003583296.1, LC2W_RS13900, WP_003568020.1, WP_012491659.1, LC2W_RS08855, LC2W_RS00510, WP_012490801.1